Nitrogen metabolism in an organism or community that the file does not name
Subsystem of SRR9274945.asm1 (Gibbons-Lab/2021_microbiome_course_data), a genome-scale metabolic model of an organism or community that the file does not name. It holds 8 reactions and 6 genes.
The model file names no subsystems; reactions are grouped by the subsystem or pathway that their identifiers have in BiGG, VMH, KEGG or MetaCyc, so a group may be only a fragment of its pathway.

1. Allantoinase (ALLTN), EC 3.5.2.5
   Allantoin + H2O -> Allantoate + H+  (cytosol)
   Genes: k141_13_118 or k141_1_11
   Rhea 30819, 30820; MetaNetX MNXR95769

2. Carboxylic acid dissociation (H2CO3D)
   CO2 + H2O <-> Carbonic acid  (cytosol)
   Genes: k141_10_31
   MetaNetX MNXR138493

3. Nitrite Reductase (NADPH) (NTRIR2y), EC 1.7.1.4
   5 H+ + 3 NADPH + Nitrite -> 2 H2O + 3 NADP+ + Ammonium  (cytosol)
   Rhea 24632, 24633; KEGG R00789; MetaNetX MNXR102063

4. Ureidoglycolate hydrolase (UGLYCH), EC 3.5.1.116, 3.5.3.19
   H2O + 2 H+ + (-)-Ureidoglycolate -> CO2 + Glyoxylate + 2 Ammonium  (cytosol)
   Rhea 19809, 19810; KEGG R00469; MetaNetX MNXR105091

5. Urea carboxylase (UREASE), EC 6.3.4.6
   ATP + Bicarbonate + Urea <-> ADP + Allophanate + H+ + Phosphate  (cytosol)
   Rhea 20896, 20897; KEGG R00774; MetaNetX MNXR105149

6. Allophanate hydrolase (ALPHNH), EC 3.5.1.54
   Allophanate + H2O + 3 H+ -> 2 CO2 + 2 Ammonium  (cytosol)
   Genes: k141_10_87
   Rhea 19029, 19030; KEGG R00005; MetaNetX MNXR95786

7. Glutamate dehydrogenase (NAD) (GDH1), EC 1.4.1.2, 1.4.1.3, 1.4.1.4
   L-Glutamate + H2O + NAD+ <-> 2-Oxoglutarate + 2 H+ + NADH + Ammonia  (cytosol)
   Genes: k141_10_27
   Rhea 15133, 15134; KEGG R00243; MetaNetX MNXR100085

8. L-glutamate ferredoxin oxidoreductase (GLMS_syn), EC 1.4.7.1
   2-Oxoglutarate + 2 Reduced ferredoxin + L-Glutamine + 2 H+ -> 2 Oxidized ferredoxin + 2 L-Glutamate  (cytosol)
   Genes: k141_13_131
   KEGG R00021; MetaNetX MNXR100245